One subsystem of 1211813.139 (emmamglass/ProbioticsAndWomensHealth), a genome-scale metabolic model of Alistipes ihumii AP11: 11 reactions and 22 genes.
The model file names no subsystems; reactions are grouped by the subsystem or pathway that their identifiers have in BiGG, VMH, KEGG or MetaCyc, so a group may be only a fragment of its pathway.
Identifiers like bfr:BF2569 are KEGG genes, often of other species, which seem to stand in for this genome's matching genes.

reaction | equation | compartment | EC | gene rule | PMID
UDP-N-acetyl-D-glucosamine 2-epimerase | UDP-N-acetylglucosamine <-> UDP-N-acetyl-D-mannosamine | cytosol | 5.1.3.14 | bfr:BF2569.1 or bhl:Bache_2456 or parc:CI960_12160 | -
UDP-N-acetyl-D-mannosamine:NAD+ 1-oxidoreductase | H2O + 2 NAD + UDP-N-acetyl-D-mannosamine <-> UDP-N-acetyl-D-mannosaminouronate + 2 NADH + 3 H+ | cytosol | 1.1.1.-, 1.1.1.336 | ald:GFH31_11710 | -
chitobiose N-acetylglucosaminohydrolase | Chitobiose + H2O <-> 2 N-Acetyl-beta-D-glucosamine | cytosol | 3.2.1.52 | erm:EYR00_13265 or ald:GFH31_11070 or ald:GFH31_08735 or pmuc:ING2E5A_2261 or tfo:BFO_0004 or gdj:Gdia_1396 or ald:GFH31_12440 or ecog:FIV45_17100 or ald:GFH31_04035 | -
Atp:D-Glucosamine 6-Phosphotransferase | GLUM + ATP <-> D-Glucosamine phosphate + ADP + H+ | cytosol | 2.7.1.1, 2.7.1.8 | pgi:PG_1100 | -
D-Glucosamine-6-Phosphate Aminohydrolase (Ketol Isomerizing) | H2O + D-Glucosamine phosphate <-> 6-O-phosphonato-beta-D-fructofuranose + NH3 | cytosol | 3.5.99.6 | ald:GFH31_09210 or ald:GFH31_09200 | -
Udp-4-Deoxy-4-Formamido-L-Arabinose:Undecaprenyl-Phosphate 4-Deoxy-4-Formamido-L-Arabinosyltransferase | UDP-L-Ara4FN + H+ + Undecaprenylphosphate <-> Undecaprenyl phosphate alpha-L-Ara4FN + UDP | cytosol | 2.4.2.-, 2.7.8.30 | dbr:Deba_2097 | -
Phosphoenolpyruvate:Udp-N-Acetyl-D-Glucosamine 1-Carboxyvinyl-Transferase | UDP-N-acetylglucosamine + Phosphoenolpyruvate -> UDP-N-acetylglucosamine enolpyruvate + Phosphate | cytosol | 2.5.1.7 | ald:GFH31_07610 or psim:KR76_13505 | -
UDP-N-acetylmuramate:NADP+ oxidoreductase | UDP-MurNAc + NADP <-> NADPH + H+ + UDP-N-acetylglucosamine enolpyruvate | cytosol | 1.1.1.158, 1.3.1.98 | ald:GFH31_11225 | -
UDP-N-acetylmuramate:NADP+ oxidoreductase | UDP-MurNAc + NAD <-> NADH + H+ + UDP-N-acetylglucosamine enolpyruvate | cytosol | 1.1.1.158, 1.3.1.98 | ald:GFH31_11225 | -
N-Acetylmuramate 6-Phosphate Hydro-Lyase (N-Acetyl-D-Glucosamine 6-Phosphate Forming) | 2-acetamido-3-O-[(1R)-1-carboxylatoethyl]-2-deoxy-6-O-phosphonato-beta-D-glucopyranose + H2O <-> N-Acetyl-D-glucosamine 6-phosphate + D-Lactate | cytosol | 4.2.1.126 | ald:GFH31_05980 | -
Udp-N-Acetylglucosamine Hydro-Lyase (Inverting; Udp-2-Acetamido-2,6-Dideoxy-Beta-L-Arabino-Hexos-4-Ulose-Forming) | UDP-N-acetylglucosamine -> UDP-2-acetamido-2,6-dideoxy-beta-L-arabino-4-hexulose + H2O | cytosol | 4.2.1.115 | btho:Btheta7330_01875 | -

Genes: bfr:BF2569.1, bhl:Bache_2456, parc:CI960_12160, erm:EYR00_13265, ald:GFH31_11070, ald:GFH31_08735, pmuc:ING2E5A_2261, tfo:BFO_0004, gdj:Gdia_1396, ald:GFH31_12440, ecog:FIV45_17100, ald:GFH31_04035, pgi:PG_1100, ald:GFH31_09210, ald:GFH31_09200, dbr:Deba_2097, ald:GFH31_07610, psim:KR76_13505, ald:GFH31_11710, ald:GFH31_05980, ald:GFH31_11225, btho:Btheta7330_01875

Subsystem: Amino sugar and nucleotide sugar metabolism